One subsystem of E3R09 (sirno/niche_expansion_data), a genome-scale metabolic model of an organism or community that the file does not name: 7 reactions and 9 genes.
The model file names no subsystems; reactions are grouped by the subsystem or pathway that their identifiers have in BiGG, VMH, KEGG or MetaCyc, so a group may be only a fragment of its pathway.

1. Isocitrate lyase, EC 4.1.3.1
   Isocitrate => Glyoxylate + Succinate  (cytosol)
   Genes: SEED_fig_6666666_289261_peg_2842

2. Malate synthase, EC 2.3.3.9
   Acetyl-CoA + Glyoxylate + H2O => CoA + H+ + L-Malate  (cytosol)
   Genes: SEED_fig_6666666_289261_peg_2843

3. Malic enzyme (NADP), EC 1.1.1.40
   L-Malate + NADP+ => CO2 + NADPH + Pyruvate  (cytosol)
   Genes: SEED_fig_6666666_289261_peg_3353

4. Inorganic diphosphatase, EC 3.6.1.1
   H2O + Diphosphate => H+ + 2 Phosphate  (cytosol)
   Genes: SEED_fig_6666666_289261_peg_2794 or SEED_fig_6666666_289261_peg_366 or SEED_fig_6666666_289261_peg_921

5. Inorganic triphosphatase, EC 3.6.1.25
   H2O + Inorganic triphosphate => H+ + Phosphate + Diphosphate  (cytosol)
   Genes: SEED_fig_6666666_289261_peg_366 or SEED_fig_6666666_289261_peg_921

6. Phosphoenolpyruvate carboxylase, EC 4.1.1.31
   CO2 + H2O + Phosphoenolpyruvate => H+ + Oxaloacetate + Phosphate  (cytosol)
   Genes: SEED_fig_6666666_289261_peg_422

7. Phosphoenolpyruvate carboxykinase, EC 4.1.1.49
   ATP + Oxaloacetate => ADP + CO2 + Phosphoenolpyruvate  (cytosol)
   Genes: SEED_fig_6666666_289261_peg_1016 or SEED_fig_6666666_289261_peg_589

Subsystem: Anaplerotic Reactions